Peptide metabolism in Streptococcus agalactiae GB00640
Subsystem of AGORA2 Streptococcus agalactiae GB00640, a genome-scale metabolic model of Streptococcus agalactiae GB00640, version 2.01. It holds 18 reactions and 3 genes.

- L-alanyl-L-aspartate + Water <-> L-alanine + L-aspartate in the cytosol. Hydrolysis of L-alanyl-L-aspartate (EC 3.4.11.23), encoded by (SAG0334_RS111915 or WP_000631564.1) or SAG0334_RS118335. MetaNetX MNXR63966.
- L-alanyl-L-glutamine + Water <-> L-alanine + L-glutamine in the cytosol. Hydrolysis of L-alanyl-L-glutamine (EC 3.4.11.23), encoded by (WP_000631564.1 or SAG0334_RS111915) or SAG0334_RS118335. MetaNetX MNXR63967.
- L-alanyl-L-glutamate + Water <-> L-alanine + L-glutamate in the cytosol. Hydrolysis of L-alanyl-L-glutamate (EC 3.4.11.23), encoded by (SAG0334_RS111915 or WP_000631564.1) or SAG0334_RS118335. MetaNetX MNXR46338.
- L-alanylglycine + Water <-> L-alanine + Glycine in the cytosol. Hydrolysis of L-alanylglycine (EC 3.4.11.23), encoded by (WP_000631564.1 or SAG0334_RS111915) or SAG0334_RS118335. MetaNetX MNXR63968.
- L-alanyl-L-histidine + Water <-> L-alanine + L-histidine in the cytosol. Hydrolysis of L-alanyl-L-histidine (EC 3.4.11.23), encoded by (WP_000631564.1 or SAG0334_RS111915) or SAG0334_RS118335. MetaNetX MNXR63969.
- L-alanyl-L-leucine + Water <-> L-alanine + L-leucine in the cytosol. Hydrolysis of L-alanyl-L-leucine (EC 3.4.11.23), encoded by (SAG0334_RS111915 or WP_000631564.1) or SAG0334_RS118335. MetaNetX MNXR14387.
- L-alanyl-L-threonine + Water <-> L-alanine + L-threonine in the cytosol. Hydrolysis of L-alanyl-L-threonine (EC 3.4.11.23), encoded by (WP_000631564.1 or SAG0334_RS111915) or SAG0334_RS118335. MetaNetX MNXR80879.
- Water + L-methionyl-L-alanine <-> L-alanine + L-methionine in the cytosol. Hydrolysis of L-methionyl-L-alanine (EC 3.4.11.23), encoded by (SAG0334_RS111915 or WP_000631564.1) or SAG0334_RS118335. MetaNetX MNXR80876.
- Glycyl-L-methionine + Water <-> Glycine + L-methionine in the cytosol. Hydrolysis of Glycyl-L-methionine (EC 3.4.11.23), encoded by (SAG0334_RS111915 or WP_000631564.1) or SAG0334_RS118335. MetaNetX MNXR63965.
- Glycyl-L-asparagine + Water <-> L-asparagine + Glycine in the cytosol. Hydrolysis of Glycyl-L-asparagine (EC 3.4.11.23), encoded by (SAG0334_RS111915 or WP_000631564.1) or SAG0334_RS118335. MetaNetX MNXR63971.
- Glycyl-L-aspartate + Water <-> L-aspartate + Glycine in the cytosol. Hydrolysis of Glycyl-L-aspartate (EC 3.4.11.23), encoded by (WP_000631564.1 or SAG0334_RS111915) or SAG0334_RS118335. MetaNetX MNXR63975.
- Glycyl-L-glutamine + Water <-> L-glutamine + Glycine in the cytosol. Hydrolysis of Glycyl-L-glutamine (EC 3.4.11.23), encoded by (WP_000631564.1 or SAG0334_RS111915) or SAG0334_RS118335. MetaNetX MNXR63972.
- Glycyl-L-glutamate + Water <-> L-glutamate + Glycine in the cytosol. Hydrolysis of Glycyl-L-glutamate (EC 3.4.11.23), encoded by (SAG0334_RS111915 or WP_000631564.1) or SAG0334_RS118335. MetaNetX MNXR63973.
- Glycylleucine + Water <-> Glycine + L-leucine in the cytosol. Hydrolysis of Glycylleucine (EC 3.4.11.2), encoded by (SAG0334_RS111915 or WP_000631564.1) or SAG0334_RS118335. MetaNetX MNXR100349.
- Glycylphenylalanine + Water <-> Glycine + L-phenylalanine in the cytosol. Hydrolysis of Glycylphenylalanine (EC 3.4.11.2), encoded by (SAG0334_RS111915 or WP_000631564.1) or SAG0334_RS118335. MetaNetX MNXR100357.
- Glycylproline + Water <-> Glycine + L-proline in the cytosol. Hydrolysis of Prolylglycine (EC 3.4.13.18), encoded by (SAG0334_RS111915 or WP_000631564.1) or SAG0334_RS118335. MetaNetX MNXR100360.
- Glycyl-L-tyrosine + Water <-> Glycine + L-tyrosine in the cytosol. Hydrolysis of Glycyl-L-tyrosine (EC 3.4.11.23), encoded by (SAG0334_RS111915 or WP_000631564.1) or SAG0334_RS118335. MetaNetX MNXR29607.
- Gly-Cys + Water -> L-cysteine + Glycine in the cytosol. Gly-Cys aminopeptidase, encoded by (WP_000631564.1 or SAG0334_RS111915) or SAG0334_RS118335. MetaNetX MNXR29604.

Genes: SAG0334_RS111915, WP_000631564.1, SAG0334_RS118335